Pentose and glucuronate interconversions in Brevibacillus massiliensis
Subsystem of 1118054.3 (emmamglass/ProbioticsAndWomensHealth), a genome-scale metabolic model of Brevibacillus massiliensis. It holds 16 reactions and 43 genes.
The model file names no subsystems; reactions are grouped by the subsystem or pathway that their identifiers have in BiGG, VMH, KEGG or MetaCyc, so a group may be only a fragment of its pathway.
Identifiers like bon:A361_24940 are KEGG genes, often of other species, which seem to stand in for this genome's matching genes.

1. GALU (rxn38117_c), EC 2.7.7.9
   UTP + Glucose-1-phosphate <-> PPi + UDP-glucose  (cytosol)
   Genes: bon:A361_24940 or mas:Mahau_2583

2. 2,3-cis-polyol(DPN) dehydrogenase (C3-5) (rxn37675_c), EC 1.1.1.9
   Xylitol + NAD <-> NADH + H+ + D-Lyxulose  (cytosol)
   Genes: bkw:BkAM31D_22630 or str:Sterm_0041 or pbk:Back11_16580 or ypa:YPA_1997 or bmet:BMMGA3_13950 or bacq:DOE78_19955

3. Xylulokinase (rxn32122_c), EC 2.7.1.17
   D-Lyxulose + ATP <-> D-Xylulose5-phosphate + ADP + H+  (cytosol)
   Genes: nmk:CHR53_22270 or cap:CLDAP_24790 or mas:Mahau_1680 or pbj:VN24_05650

4. L-ribulose-5-phosphate 4-epimerase (rxn04082_c), EC 5.1.3.4
   L-ribulose-5-phosphate <-> D-Xylulose5-phosphate  (cytosol)
   Genes: paeh:H70357_27030

5. D-Lyxose aldose-ketose-isomerase (rxn15277_c), EC 5.3.1.15
   D-Lyxulose <-> alpha-D-Lyxose  (cytosol)
   Genes: ccel:CCDG5_0659

6. ATP:D-ribulose 5-phosphotransferase (rxn15219_c), EC 2.7.1.16
   alpha-D-Ribulose + ATP <-> ADP + H+ + D-Ribulose5-phosphate  (cytosol)
   Genes: now:GBF35_07670 or pib:BBD41_06665

7. Atp:L-Xylulose 1-Phosphotransferase (rxn01390_c), EC 2.7.1.5
   L-Lyxulose + ATP <-> L-Xylulose 1-phosphate + ADP + H+  (cytosol)
   Genes: gmc:GY4MC1_2531

8. D-Altronate Hydro-Lyase (2-Dehydro-3-Deoxy-D-Gluconate-Forming) (rxn01122_c), EC 4.2.1.7
   D-Altronate -> H2O + 2-keto-3-deoxygluconate  (cytosol)
   Genes: tfr:BR63_04415 or pnp:IJ22_43740 or pnp:IJ22_14120 or pnp:IJ22_43750 or tfr:BR63_04410

9. 2-Dehydro-3-deoxy-D-gluconate:NAD+ 5-oxidoreductase (rxn01124_c), EC 1.1.1.125, 1.1.1.127
   2-keto-3-deoxygluconate + NAD <-> 2,5-Diketo-3-deoxy-D-gluconate + NADH + H+  (cytosol)
   Genes: kyr:CVV65_06020 or pln:Plano_2701 or dti:Desti_1996 or aca:ACP_1128 or cpor:BED41_01565 or psee:FRP1_25320 or pbut:DTO10_00735

10. L-Arabinose aldose-ketose-isomerase (rxn15245_c), EC 5.3.1.4
   alpha-L-Arabinose <-> L-Ribulose  (cytosol)
   Genes: grc:GI584_22075

11. ATP:L-ribulose 5-phosphotransferase (rxn01763_c), EC 2.7.1.16
   ATP + L-Ribulose <-> L-ribulose-5-phosphate + ADP + H+  (cytosol)
   Genes: pib:BBD41_06665

12. Ribulose Phosphate 3 Epimerase (rxn33862_c), EC 5.-.-.-, 5.1.3.1, 5.1.3.22
   L-ribulose-5-phosphate <-> L-Xylulose 5-phosphate  (cytosol)
   Genes: rht:NT26_3064 or nen:NCHU2750_45460

13. D-Altronate:NAD+ 3-oxidoreductase (rxn01857_c), EC 1.1.1.58
   NAD + D-Altronate <-> D-Tagaturonate + NADH + H+  (cytosol)
   Genes: sbu:SpiBuddy_3010

14. L-Lyxose Aldose-Ketose-Isomerase (rxn01394_c), EC 5.3.1.-
   L-Lyxulose <-> L-Lyxose  (cytosol)
   Genes: pow:IJ21_30500

15. 2-dehydro-3-deoxy-D-arabinonate hydro-lyase (2,5-dioxopentanoate-forming) (rxn16048_c), EC 4.2.1.141
   2-Dehydro-3-deoxy-D-xylonate -> H2O + 2,5-Dioxopentanoate  (cytosol)
   Genes: pnp:IJ22_43730

16. 2,5-dioxopentanoate:NADP+ 5-oxidoreductase (rxn00196_c), EC 1.2.1.26, 1.2.1.3
   2,5-Dioxopentanoate + H2O + NADP <-> NADPH + 2-Oxoglutarate + 2 H+  (cytosol)
   Genes: anx:ACH33_09655 or srub:C2R22_01250 or bagr:BA6348_15460 or lao:AOX59_02530 or csu:CSUB_C0653 or sld:T261_0279 or cnc:CNE_BB1p05400 or nas:GCU68_19520

Genes: nmk:CHR53_22270, cap:CLDAP_24790, mas:Mahau_1680, pbj:VN24_05650, bon:A361_24940, mas:Mahau_2583, anx:ACH33_09655, srub:C2R22_01250, bagr:BA6348_15460, lao:AOX59_02530, csu:CSUB_C0653, sld:T261_0279, cnc:CNE_BB1p05400, nas:GCU68_19520, bkw:BkAM31D_22630, str:Sterm_0041, pbk:Back11_16580, ypa:YPA_1997, bmet:BMMGA3_13950, bacq:DOE78_19955, now:GBF35_07670, pib:BBD41_06665, kyr:CVV65_06020, pln:Plano_2701, dti:Desti_1996, aca:ACP_1128, cpor:BED41_01565, psee:FRP1_25320, pbut:DTO10_00735, rht:NT26_3064, nen:NCHU2750_45460, gmc:GY4MC1_2531, tfr:BR63_04415, pnp:IJ22_43740, pnp:IJ22_14120, pnp:IJ22_43750, tfr:BR63_04410, grc:GI584_22075, sbu:SpiBuddy_3010, paeh:H70357_27030, pow:IJ21_30500, ccel:CCDG5_0659, pnp:IJ22_43730